Carbon fixation pathways in prokaryotes in Rickettsia canadensis str. CA410
Subsystem of Path2Models BMID000000140360, a genome-scale metabolic model of Rickettsia canadensis str. CA410. It holds 15 reactions and 22 genes.
The model assigns no subsystems; reactions are grouped by the KEGG pathway of their KEGG reaction, so a group may be only a fragment of its pathway. Arrows are two-way because the pipeline did not curate directions.

reaction | equation | compartment | EC | gene rule | PMID
MNXR4958_i: Succinate:CoA ligase (ADP-forming) | ADP + phosphate + succinyl-CoA(5-) ⇌ CoA + succinate(2-) + ATP | intracellular | 6.2.1.4, 6.2.1.5 | RCA_02885 or RCA_02890 | -
MNXR55430_i: Succinate:(acceptor) oxidoreductase | H(+) + succinate(2-) + FAD ⇌ H(+) + FADH2 + fumarate(2-) | intracellular | 1.3.5.1, 1.3.99.1 | RCA_00200 or RCA_00625 or RCA_00635 or RCA_00640 | -
MNXR2338_i: (S)-malate hydro-lyase (fumarate-forming) | H2O + fumarate(2-) ⇌ (S)-malate | intracellular | 4.2.1.2 | RCA_04045 | -
MNXR3464_i: (S)-malate:NAD+ oxidoreductase | H(+) + NADH(2-) + oxaloacetate ⇌ NAD(+) + (S)-malate | intracellular | 1.1.1.299, 1.1.1.37, 1.1.1.38 | RCA_03215 | -
MNXR14596_i: succinyl-CoA:malate CoA-transferase | succinyl-CoA(5-) + (S)-malate ⇌ (S)-malyl-CoA + succinate(2-) | intracellular | 2.8.3.- | RCA_02885 or RCA_02890 | -
MNXR30609_i: isocitrate hydro-lyase (cis-aconitate-forming) | H2O + cis-aconitate(3-) ⇌ isocitrate(3-) | intracellular | 4.2.1.3 | RCA_04720 | -
MNXR31729_i: Isocitrate:NADP+ oxidoreductase (decarboxylating) | CO(2) + 2-oxoglutarate + NADPH ⇌ NADP(+) + isocitrate(3-) | intracellular | 1.1.1.42 | RCA_01445 | -
MNXR3642_i: 5,10-methylenetetrahydrofolate:NADP+ oxidoreductase | (6R)-5,10-methylenetetrahydrofolate + NADP(+) ⇌ (6R)-5,10-methenyltetrahydrofolate + NADPH | intracellular | 1.5.1.5 | RCA_02730 | -
MNXR3641_i: 5,10-Methenyltetrahydrofolate 5-hydrolase (decyclizing) | H2O + (6R)-5,10-methenyltetrahydrofolate ⇌ H(+) + 10-formyltetrahydrofolate(2-) | intracellular | 3.5.4.9, 6.3.4.3 | RCA_02730 | -
MNXR443_i: citrate hydro-lyase (cis-aconitate-forming) | H2O + cis-aconitate(3-) ⇌ citrate | intracellular | 4.2.1.3, 4.2.1.4 | RCA_04720 | -
MNXR389_i: acetyl-CoA:oxaloacetate C-acetyltransferase [(pro-S)-carboxymethyl-forming, ADP-phosphorylating] | CoA + citrate + ATP ⇌ acetyl-CoA(4-) + oxaloacetate + ADP + phosphate | intracellular | 2.3.3.8, 4.1.3.6 | RCA_05020 | -
MNXR56605_i: pyruvate:ferredoxin 2-oxidoreductase (CoA-acetylating) | H(+) + CO(2) + reduced ferredoxin + acetyl-CoA(4-) ⇌ CoA + oxidized ferredoxin + pyruvate | intracellular | 1.2.7.-, 1.2.7.1 | RCA_01420 or RCA_01425 or RCA_02335 or RCA_02515 or RCA_04750 | -
MNXR3972_i: 2-oxoglutarate:ferredoxin oxidoreductase (decarboxylating) | 2 H(+) + CO(2) + 2 reduced ferredoxin + succinyl-CoA(5-) ⇌ CoA + 2 oxidized ferredoxin + 2-oxoglutarate | intracellular | 1.2.7.3 | RCA_00910 or RCA_00915 or RCA_02335 or RCA_04750 | -
MNXR4389_i: ATP:pyruvate,phosphate phosphotransferase | pyruvate + ATP + phosphate ⇌ H(+) + diphosphate(3-) + AMP + phosphoenolpyruvate | intracellular | 2.7.9.1 | RCA_02595 | -
MNXR4384_i: Propanoyl-CoA:carbon-dioxide ligase (ADP-forming) | H(+) + (S)-methylmalonyl-CoA(5-) + ADP + phosphate ⇌ ATP + bicarbonate + propionyl-CoA(4-) | intracellular | 6.4.1.3 | RCA_01580 or RCA_01590 | -

Genes: RCA_02885, RCA_02890, RCA_04045, RCA_04720, RCA_03215, RCA_01580, RCA_01590, RCA_01445, RCA_02595, RCA_00200, RCA_00625, RCA_00635, RCA_00640, RCA_02730, RCA_01420, RCA_01425, RCA_02335, RCA_02515, RCA_04750, RCA_05020, RCA_00910, RCA_00915